L_lactis_310 (DriesClose/Validation-PaRMMoSaHN): 5-aminoimidazole ribonucleotide biosynthesis I
Organism: an organism or community that the file does not name
5 reactions and 6 genes.

- H2O + L-Glutamine + PRPP -> PPi + H+ + L-Glutamate + 5-Phosphoribosylamine in the cytosol. 5-phosphoribosylamine:diphosphate phospho-alpha-D-ribosyltransferase (glutamate-amidating) (EC 2.4.2.14), encoded by MAHDIM_08305.
- ATP + Glycine + 5-Phosphoribosylamine -> Phosphate + H+ + ADP + GAR in the cytosol. 5-Phospho-D-ribosylamine:glycine ligase (ADP-forming) (EC 6.3.4.13, 6.3.1.3), encoded by MAHDIM_08230.
- 10-Formyltetrahydrofolate + GAR <-> H+ + Tetrahydrofolate + N-Formyl-GAR in the cytosol. 10-Formyltetrahydrofolate:5'-phosphoribosylglycinamide formyltransferase (EC 2.1.2.2), encoded by MAHDIM_08275.
- H2O + ATP + L-Glutamine + N-Formyl-GAR -> Phosphate + H+ + ADP + L-Glutamate + 5'-Phosphoribosylformylglycinamidine in the cytosol. 5'-Phosphoribosylformylglycinamide:L-glutamine amido-ligase (ADP-forming) (EC 6.3.5.3), encoded by MAHDIM_08315 and MAHDIM_08320.
- ATP + 5'-Phosphoribosylformylglycinamidine -> Phosphate + H+ + ADP + AIR in the cytosol. 2-(Formamido)-N1-(5-phosphoribosyl)acetamidine cyclo-ligase (ADP-forming) (EC 6.3.3.1), encoded by MAHDIM_08280.